# Metabolic pathways - Synechocystis sp. PCC 6803 GT-I (part 5 of 7)
KEGG pathway syt01100
Organism: Synechocystis sp. PCC 6803 GT-I (Prokaryotes > Bacteria > Cyanobacteriota > Synechocystis)
Projected from a reference pathway through KEGG orthologs, so not all of it need apply to this organism.

Further reactions:
UDP-N-acetyl-alpha-D-glucosamine <=> UDP-3-O-(3-hydroxytetradecanoyl)-N-acetylglucosamine. (3R)-3-Hydroxytetradecanoyl-[acyl-carrier protein] + UDP-N-acetyl-alpha-D-glucosamine <=> Acyl-carrier protein + UDP-3-O-(3-hydroxytetradecanoyl)-N-acetylglucosamine (R04567, EC 2.3.1.129). Catalysed by UDP-N-acetylglucosamine acyltransferase: lpxA (SYNGTI_2427).
UDP-3-O-(3-hydroxytetradecanoyl)-N-acetylglucosamine <=> UDP-3-O-(3-hydroxytetradecanoyl)-D-glucosamine. UDP-3-O-(3-hydroxytetradecanoyl)-N-acetylglucosamine + H2O <=> UDP-3-O-(3-hydroxytetradecanoyl)-D-glucosamine + Acetate (R04587, EC 3.5.1.108). Catalysed by UDP-3-O-[3-hydroxymyristoyl] N-acetylglucosamine deacetylase: lpxC (SYNGTI_0431).
UDP-3-O-(3-hydroxytetradecanoyl)-D-glucosamine <=> UDP-2,3-bis(3-hydroxytetradecanoyl)glucosamine. UDP-3-O-(3-hydroxytetradecanoyl)-D-glucosamine + (3R)-3-Hydroxytetradecanoyl-[acyl-carrier protein] <=> UDP-2,3-bis(3-hydroxytetradecanoyl)glucosamine + Acyl-carrier protein (R04550, EC 2.3.1.191). Catalysed by UDP-3-O-[3-hydroxymyristoyl] glucosamine N-acyltransferase: lpxD (SYNGTI_2155).
UDP-2,3-bis(3-hydroxytetradecanoyl)glucosamine + Lipid X <=> Lipid A disaccharide. UDP-2,3-bis(3-hydroxytetradecanoyl)glucosamine + Lipid X <=> UDP + Lipid A disaccharide (R04606, EC 2.4.1.182). Catalysed by lipid-A-disaccharide synthase: lpxB (SYNGTI_2230).
D-Ribulose 1,5-bisphosphate <=> 2-Phosphoglycolate + 3-Phospho-D-glycerate. D-Ribulose 1,5-bisphosphate + Oxygen <=> 3-Phospho-D-glycerate + 2-Phosphoglycolate (R03140, EC 4.1.1.39). Catalysed by ribulose-bisphosphate carboxylase large chain: rbcL; ribulose-bisphosphate carboxylase small chain: rbcS.
2-Phosphoglycolate <=> Glycolate. 2-Phosphoglycolate + H2O <=> Glycolate + Orthophosphate (R01334, EC 3.1.3.18). Catalysed by phosphoglycolate phosphatase: slr1762 (SYNGTI_0484), cbbZp (SYNGTI_0991), slr0458 (SYNGTI_3108).
Glycolate + Oxygen <=> Glyoxylate + Hydrogen peroxide (R00475, EC 1.1.3.15). Catalysed by glycolate dehydrogenase FAD-linked subunit: glcD (SYNGTI_2291); glycolate dehydrogenase FAD-binding subunit: glcE (SYNGTI_0281); glycolate dehydrogenase iron-sulfur subunit: glcF (SYNGTI_0570).
1-Deoxy-D-xylulose 5-phosphate + Iminoglycine + Thiocarboxy-[sulfur-carrier protein] <=> 2-[(2R,5Z)-2-Carboxy-4-methylthiazol-5(2H)-ylidene]ethyl phosphate. 1-Deoxy-D-xylulose 5-phosphate + Iminoglycine + Thiocarboxy-[sulfur-carrier protein] <=> 2-[(2R,5Z)-2-Carboxy-4-methylthiazol-5(2H)-ylidene]ethyl phosphate + Sulfur-carrier protein + 2 H2O (R10247, EC 2.8.1.10). Catalysed by thiazole synthase: thiG (SYNGTI_2387).
Chorismate <=> 4-Hydroxybenzoate. 4-Hydroxybenzoate + Pyruvate <=> Chorismate (R01302, EC 4.1.3.40). Catalysed by chorismate lyase: ycf21 (SYNGTI_0777).
4-Hydroxybenzoate + all-trans-Polyprenyl diphosphate <=> 4-Hydroxy-3-polyprenylbenzoate. all-trans-Polyprenyl diphosphate + 4-Hydroxybenzoate <=> 4-Hydroxy-3-polyprenylbenzoate + Diphosphate (R05000, EC 2.5.1.39). Catalysed by 4-hydroxybenzoate polyprenyltransferase: ubiA (SYNGTI_2886).
4-Hydroxy-3-polyprenylbenzoate <=> 2-Polyprenylphenol. 2-Polyprenylphenol + CO2 <=> 4-Hydroxy-3-polyprenylbenzoate (R04985, EC 4.1.1.98). Catalysed by 4-hydroxy-3-polyprenylbenzoate decarboxylase: sll0936 (SYNGTI_0301); flavin prenyltransferase: ubiX.
2-Polyprenyl-6-methoxyphenol <=> 2-Methoxy-6-all-trans-polyprenyl-1,4-benzoquinol. 2-Polyprenyl-6-methoxyphenol + Oxygen <=> 2-Methoxy-6-all-trans-polyprenyl-1,4-benzoquinol + H2O (R12658, EC 1.14.13.-). Catalysed by 2-octaprenyl-6-methoxyphenol hydroxylase: ubiH (SYNGTI_0274).
D-Glucuronate <=> L-Gulonate. L-Gulonate + NADP+ <=> D-Glucuronate + NADPH + H+ (R01481, EC 1.1.1.2). Catalysed by alcohol dehydrogenase (NADP+): slr0942 (SYNGTI_1828).
N-Succinyl-2-L-amino-6-oxoheptanedioate <=> N-Succinyl-LL-2,6-diaminoheptanedioate. N-Succinyl-LL-2,6-diaminoheptanedioate + 2-Oxoglutarate <=> N-Succinyl-2-L-amino-6-oxoheptanedioate + L-Glutamate (R04475, EC 2.6.1.17). Catalysed by acetylornithine/N-succinyldiaminopimelate aminotransferase: argD.
L-Homocysteine <=> L-Methionine. 5-Methyltetrahydrofolate + L-Homocysteine <=> Tetrahydrofolate + L-Methionine (R00946, EC 2.1.1.13). Catalysed by 5-methyltetrahydrofolate--homocysteine methyltransferase: metH (SYNGTI_2474).
Coproporphyrin III <=> Fe-coproporphyrin III. Fe-coproporphyrin III + 2 H+ <=> Coproporphyrin III + Fe2+ (R11329, EC 4.99.1.9). Catalysed by protoporphyrin/coproporphyrin ferrochelatase: hemH.
L-Formylkynurenine <=> L-Kynurenine. L-Formylkynurenine + H2O <=> Formate + L-Kynurenine (R01959, EC 3.5.1.9). Catalysed by arylformamidase: slr2121 (SYNGTI_1482).
L-Leucine <=> 4-Methyl-2-oxopentanoate. L-Leucine + 2-Oxoglutarate <=> 4-Methyl-2-oxopentanoate + L-Glutamate (R01090, EC 2.6.1.42). Catalysed by branched-chain amino acid aminotransferase: ilvE.
Oxaloacetate <=> L-Aspartate. L-Aspartate + 2-Oxoglutarate <=> Oxaloacetate + L-Glutamate (R00355, EC 2.6.1.1). Catalysed by aspartate aminotransferase: aspC.
Anthraniloyl-CoA <=> 2-Methylquinolin-4-ol. Anthraniloyl-CoA + 2 Malonyl-CoA <=> 2-Methylquinolin-4-ol + 3 CO2 + 3 CoA (R12049, EC 2.3.1.-). Catalysed by acyl carrier protein: acpP (SYNGTI_0738).
Indoleglycerol phosphate <=> Indole. Indoleglycerol phosphate <=> Indole + D-Glyceraldehyde 3-phosphate (R02340, EC 4.2.1.20). Catalysed by tryptophan synthase alpha chain: trpA; tryptophan synthase beta chain: trpB.
Nitric oxide <=> Nitrous oxide. 2 Nitric oxide + 2 Ferrocytochrome c + 2 H+ <=> Nitrous oxide + 2 Ferricytochrome c + H2O (R00294, EC 1.7.2.5). Catalysed by nitric oxide reductase subunit B: norB (SYNGTI_3088).
Acetate <=> Acetyl-CoA. ATP + Acetate + CoA <=> AMP + Diphosphate + Acetyl-CoA (R00235, EC 6.2.1.1). Catalysed by acetyl-CoA synthetase: acs (SYNGTI_2535).
5,10-Methylenetetrahydrofolate <=> 5-Methyltetrahydrofolate. 5-Methyltetrahydrofolate + NAD+ <=> 5,10-Methylenetetrahydrofolate + NADH + H+ (R07168, EC 1.5.1.54). Catalysed by methylenetetrahydrofolate reductase (NADH): slr2141 (SYNGTI_1147).
3-Amino-2-oxopropyl phosphate <=> Pyridoxine phosphate. 3-Amino-2-oxopropyl phosphate + 1-Deoxy-D-xylulose 5-phosphate <=> Pyridoxine phosphate + Orthophosphate + 2 H2O (R05838, EC 2.6.99.2). Catalysed by pyridoxine 5-phosphate synthase: pdxJ (SYNGTI_0215).
Pyridoxine phosphate <=> Pyridoxal phosphate. Pyridoxine phosphate + Oxygen <=> Hydrogen peroxide + Pyridoxal phosphate (R00278, EC 1.4.3.5). Catalysed by pyridoxamine 5'-phosphate oxidase: pdxH (SYNGTI_1728).
2-Dehydro-3-deoxy-6-phospho-D-gluconate <=> D-Glyceraldehyde 3-phosphate + Pyruvate (R05605, EC 4.1.2.14). Catalysed by 2-dehydro-3-deoxyphosphogluconate aldolase / (4S)-4-hydroxy-2-oxoglutarate aldolase: eda (SYNGTI_2669).
Thiamin monophosphate <=> Thiamine. Thiamin monophosphate + H2O <=> Thiamine + Orthophosphate (R02135, EC 3.1.3.100). Catalysed by ribosome biogenesis GTPase / thiamine phosphate phosphatase: sll0898 (SYNGTI_2894).
2-trans,6-trans-Farnesal <=> Farnesoic acid. 2-trans,6-trans-Farnesal + NAD+ + H2O <=> Farnesoic acid + NADH + H+ (R08146, EC 1.2.1.3). Catalysed by aldehyde dehydrogenase (NAD+): slr0091 (SYNGTI_2601).
5-Amino-6-(1-D-ribitylamino)uracil <=> 5-Amino-5-(4-hydroxybenzyl)-6-(D-ribitylimino)-5,6-dihydrouracil. 5-Amino-6-(1-D-ribitylamino)uracil + L-Tyrosine + S-Adenosyl-L-methionine <=> 5-Amino-5-(4-hydroxybenzyl)-6-(D-ribitylimino)-5,6-dihydrouracil + Iminoglycine + L-Methionine + 5'-Deoxyadenosine (R12161, EC 2.5.1.147). Catalysed by 5-amino-6-(D-ribitylamino)uracil---L-tyrosine 4-hydroxyphenyl transferase: cofH (SYNGTI_0250).
5-Amino-5-(4-hydroxybenzyl)-6-(D-ribitylimino)-5,6-dihydrouracil <=> 7,8-Didemethyl-8-hydroxy-5-deazariboflavin. 5-Amino-5-(4-hydroxybenzyl)-6-(D-ribitylimino)-5,6-dihydrouracil + S-Adenosyl-L-methionine <=> 7,8-Didemethyl-8-hydroxy-5-deazariboflavin + Ammonia + L-Methionine + 5'-Deoxyadenosine (R12162, EC 4.3.1.32). Catalysed by 7,8-didemethyl-8-hydroxy-5-deazariboflavin synthase: cofG (SYNGTI_0642).
7,8-Diaminononanoate <=> Dethiobiotin. ATP + 7,8-Diaminononanoate + CO2 <=> ADP + Orthophosphate + Dethiobiotin (R03182, EC 6.3.3.3). Catalysed by dethiobiotin synthetase: bioD.
Starch <=> Maltodextrin. Starch + n H2O <=> (n+1) Maltodextrin (R11261, EC 3.2.1.68). Catalysed by isoamylase: glgX (SYNGTI_0122), glgX (SYNGTI_1078).
L-Threonine <=> 2-Oxobutanoate. L-Threonine <=> 2-Oxobutanoate + Ammonia (R00996, EC 4.3.1.19). Catalysed by threonine dehydratase: ilvA (SYNGTI_0832).
7,8-Dihydroneopterin 3'-triphosphate <=> 6-Pyruvoyltetrahydropterin. 7,8-Dihydroneopterin 3'-triphosphate <=> 6-Pyruvoyltetrahydropterin + Triphosphate (R04286, EC 4.2.3.12). Catalysed by 6-pyruvoyltetrahydropterin/6-carboxytetrahydropterin synthase: slr0078.
(2R)-O-Phospho-3-sulfolactate <=> (2R)-3-Sulfolactate. (2R)-O-Phospho-3-sulfolactate + H2O <=> (2R)-3-Sulfolactate + Orthophosphate (R05789, EC 3.1.3.71). Catalysed by 2-phosphosulfolactate phosphatase: comB (SYNGTI_1332).
(2R)-3-Sulfolactate <=> 3-Sulfopyruvate. (2R)-3-Sulfolactate + NAD+ <=> 3-Sulfopyruvate + NADH + H+ (R07136, EC 1.1.1.37). Catalysed by malate dehydrogenase: citH.
Sedoheptulose 7-phosphate <=> D-glycero-beta-D-manno-Heptose 7-phosphate (R05645, EC 5.3.1.28). Catalysed by D-sedoheptulose 7-phosphate isomerase: gmhA.
D-glycero-beta-D-manno-Heptose 1,7-bisphosphate <=> D-glycero-beta-D-manno-Heptose 1-phosphate. D-glycero-beta-D-manno-Heptose 1,7-bisphosphate + H2O <=> D-glycero-beta-D-manno-Heptose 1-phosphate + Orthophosphate (R05647, EC 3.1.3.82). Catalysed by D-glycero-D-manno-heptose 1,7-bisphosphate phosphatase: hisB.
L-Tyrosine <=> 3-(4-Hydroxyphenyl)pyruvate. L-Tyrosine + 2-Oxoglutarate <=> 3-(4-Hydroxyphenyl)pyruvate + L-Glutamate (R00734, EC 2.6.1.1, 2.6.1.9). Catalysed by aspartate aminotransferase: aspC; histidinol-phosphate aminotransferase: hisC.
3-(4-Hydroxyphenyl)pyruvate <=> Homogentisate. 3-(4-Hydroxyphenyl)pyruvate + Oxygen <=> Homogentisate + CO2 (R02521, EC 1.13.11.27). Catalysed by 4-hydroxyphenylpyruvate dioxygenase: ppd (SYNGTI_2600).
L-Serine <=> Pyruvate. L-Serine <=> Pyruvate + Ammonia (R00220, EC 4.3.1.19). Catalysed by threonine dehydratase: ilvA.
3-Aminopropanal <=> beta-Alanine. 3-Aminopropanal + NAD+ + H2O <=> beta-Alanine + NADH + H+ (R00904, EC 1.2.1.3). Catalysed by aldehyde dehydrogenase (NAD+): slr0091.
L-Histidine <=> Hercynine. L-Histidine + 3 S-Adenosyl-L-methionine + H+ <=> Hercynine + 3 S-Adenosyl-L-homocysteine (R01169, EC 2.1.1.44). Catalysed by L-histidine Nalpha-methyltransferase: slr0865 (SYNGTI_1235).
Decaprenol phosphate + UDP-N-acetyl-D-glucosamine <=> GlcNAc-pyrophosphoryldecaprenol. UDP-N-acetyl-D-glucosamine + Decaprenol phosphate <=> UMP + GlcNAc-pyrophosphoryldecaprenol (R12075, EC 2.7.8.35). Catalysed by UDP-GlcNAc:undecaprenyl-phosphate/decaprenyl-phosphate GlcNAc-1-phosphate transferase: lim (SYNGTI_0391).
1D-myo-Inositol 3-phosphate <=> myo-Inositol. 1D-myo-Inositol 3-phosphate + H2O <=> myo-Inositol + Orthophosphate (R01187, EC 3.1.3.25). Catalysed by myo-inositol-1(or 4)-monophosphatase: suhB (SYNGTI_1672), sll1329 (SYNGTI_2943).
N4-Acetylaminobutanal <=> 4-Acetamidobutanoate. N4-Acetylaminobutanal + NAD+ + H2O <=> 4-Acetamidobutanoate + NADH + H+ (R05050, EC 1.2.1.3). Catalysed by aldehyde dehydrogenase (NAD+): slr0091.
UDP-alpha-D-galactose <=> UDP-glucose. UDP-glucose <=> UDP-alpha-D-galactose (R00291, EC 5.1.3.2). Catalysed by UDP-glucose 4-epimerase: galE (SYNGTI_0343), galE (SYNGTI_1375).
2,5-Dioxopentanoate <=> 2-Oxoglutarate. 2,5-Dioxopentanoate + NADP+ + H2O <=> 2-Oxoglutarate + NADPH + H+ (R00264, EC 1.2.1.3). Catalysed by aldehyde dehydrogenase (NAD+): slr0091.
(S)-1-Pyrroline-5-carboxylate <=> L-Proline. L-Proline + NAD+ <=> (S)-1-Pyrroline-5-carboxylate + NADH + H+ (R01248, EC 1.5.1.2). Catalysed by pyrroline-5-carboxylate reductase: proC.
4-Amino-5-hydroxymethyl-2-methylpyrimidine diphosphate + 4-Methyl-5-(2-phosphooxyethyl)thiazole <=> Thiamin monophosphate. 4-Amino-5-hydroxymethyl-2-methylpyrimidine diphosphate + 4-Methyl-5-(2-phosphooxyethyl)thiazole <=> Diphosphate + Thiamin monophosphate (R03223, EC 2.5.1.3). Catalysed by thiamine-phosphate pyrophosphorylase: thiE.
1,6-Anhydro-N-acetyl-beta-muramate <=> N-Acetylmuramic acid 6-phosphate. ATP + 1,6-Anhydro-N-acetyl-beta-muramate + H2O <=> ADP + N-Acetylmuramic acid 6-phosphate (R12755, EC 2.7.1.170). Catalysed by anhydro-N-acetylmuramic acid kinase: anmK (SYNGTI_3118).
3-Phospho-D-glycerate <=> 3-Phosphonooxypyruvate. 3-Phospho-D-glycerate + NAD+ <=> 3-Phosphonooxypyruvate + NADH + H+ (R01513, EC 1.1.1.95). Catalysed by D-3-phosphoglycerate dehydrogenase / 2-oxoglutarate reductase: serA (SYNGTI_1302).
L-Arogenate <=> L-Tyrosine. L-Arogenate + NADP+ <=> L-Tyrosine + CO2 + NADPH + H+ (R00733, EC 1.3.1.78). Catalysed by arogenate dehydrogenase (NADP+): tyrA (SYNGTI_1394).
alpha-D-Glucose 6-phosphate <=> D-Glucose 1-phosphate. D-Glucose 1-phosphate <=> alpha-D-Glucose 6-phosphate (R00959, EC 5.4.2.2). Catalysed by phosphoglucomutase: pgm.
Phosphatidate <=> CDP-diacylglycerol. CTP + Phosphatidate <=> Diphosphate + CDP-diacylglycerol (R01799, EC 2.7.7.41). Catalysed by phosphatidate cytidylyltransferase: cdsA (SYNGTI_1014).
L-Arogenate <=> L-Phenylalanine. L-Arogenate <=> L-Phenylalanine + H2O + CO2 (R00691, EC 4.2.1.51). Catalysed by prephenate dehydratase: pheA.
N-Acylsphingosine <=> Glucosylceramide. UDP-glucose + N-Acylsphingosine <=> UDP + Glucosylceramide (R01497, EC 2.4.1.80). Catalysed by ceramide glucosyltransferase: slr0813 (SYNGTI_1546).
gamma-L-Glutamyl-L-cysteine <=> Glutathione. ATP + gamma-L-Glutamyl-L-cysteine + Glycine <=> ADP + Orthophosphate + Glutathione (R00497, EC 6.3.2.3). Catalysed by glutathione synthase: gshB (SYNGTI_0959).
2-Methyl-6-solanyl-1,4-benzoquinol <=> Plastoquinol-9. S-Adenosyl-L-methionine + 2-Methyl-6-solanyl-1,4-benzoquinol <=> S-Adenosyl-L-homocysteine + Plastoquinol-9 (R10709, EC 2.1.1.295). Catalysed by MPBQ/MSBQ methyltransferase: sll0418.
GDP-4-dehydro-6-deoxy-D-mannose <=> GDP-L-fucose. GDP-L-fucose + NADP+ <=> GDP-4-dehydro-6-deoxy-D-mannose + NADPH + H+ (R05692, EC 1.1.1.271). Catalysed by GDP-L-fucose synthase: sll1213 (SYNGTI_0006).
UDP-N-acetyl-alpha-D-glucosamine <=> UDP-N-acetyl-D-mannosamine (R00420, EC 5.1.3.14). Catalysed by UDP-N-acetylglucosamine 2-epimerase (non-hydrolysing): slr0624 (SYNGTI_2663).
Hexadecanoic acid <=> Palmitoyl-CoA. ATP + Hexadecanoic acid + CoA <=> AMP + Palmitoyl-CoA + Diphosphate (R01280, EC 6.2.1.3). Catalysed by long-chain-fatty-acid---CoA ligase: slr1609 (SYNGTI_0448).
Ubiquinone + NADH + H+ => Ubiquinol + NAD+. Ubiquinone + NADH + H+ + 4 H+ <=> Ubiquinol + NAD+ + 4 H+ (R11945, EC 7.1.1.2). Catalysed by NAD(P)H-quinone oxidoreductase subunit 1: ndhA (SYNGTI_2921); NAD(P)H-quinone oxidoreductase subunit 2: ndhB (SYNGTI_0145); NAD(P)H-quinone oxidoreductase subunit 3: ndhC (SYNGTI_1708); NAD(P)H-quinone oxidoreductase subunit 4: ndhD2 (SYNGTI_0262), ndhD3 (SYNGTI_0860), ndhD1 (SYNGTI_2073), ndhD4 (SYNGTI_2844); NAD(P)H-quinone oxidoreductase subunit 4L: ndhE (SYNGTI_2918); NAD(P)H-quinone oxidoreductase subunit 5: ndhF3 (SYNGTI_0861), ndhF1 (SYNGTI_2567), ndhF4 (SYNGTI_2845); NAD(P)H-quinone oxidoreductase subunit 6: ndhG (SYNGTI_2919); NAD(P)H-quinone oxidoreductase subunit H: ndhH (SYNGTI_1363); NAD(P)H-quinone oxidoreductase subunit I: ndhI (SYNGTI_2920); NAD(P)H-quinone oxidoreductase subunit J: ndhJ (SYNGTI_1710); NAD(P)H-quinone oxidoreductase subunit K: ndhK (SYNGTI_1709); NAD(P)H-quinone oxidoreductase subunit L: ndhL (SYNGTI_1548); NAD(P)H-quinone oxidoreductase subunit M: slr1623 (SYNGTI_1858); NAD(P)H-quinone oxidoreductase subunit N: sll1262 (SYNGTI_1570); bidirectional [NiFe] hydrogenase diaphorase subunit: sll1220 (SYNGTI_1523); bidirectional [NiFe] hydrogenase diaphorase subunit: hoxF (SYNGTI_1522); bidirectional [NiFe] hydrogenase diaphorase subunit: hoxU (SYNGTI_1520).
D-Ribose 5-phosphate <=> 5-Phospho-alpha-D-ribose 1-diphosphate. ATP + D-Ribose 5-phosphate <=> AMP + 5-Phospho-alpha-D-ribose 1-diphosphate (R01049, EC 2.7.6.1). Catalysed by ribose-phosphate pyrophosphokinase: prsA (SYNGTI_2641).
Plastoquinol + Oxidized plastocyanin => Plastoquinone + Reduced plastocyanin. Plastoquinol + 2 Oxidized plastocyanin + 2 H+ <=> Plastoquinone + 2 Reduced plastocyanin + 4 H+ (R03817, EC 7.1.1.6). Catalysed by cytochrome b6-f complex iron-sulfur subunit: petC (SYNGTI_1054), petC (SYNGTI_1688), petC (SYNGTI_3126).
Plastoquinone + H2O => Plastoquinol + Oxygen. 2 H2O + 2 Plastoquinone + 4 hn <=> Oxygen + 2 Plastoquinol (R09503, EC 1.10.3.9). Catalysed by photosystem II P680 reaction center D1 protein: psbA2 (SYNGTI_0008), psbA3 (SYNGTI_1655), psbA1 (SYNGTI_3122); photosystem II P680 reaction center D2 protein: psbD (SYNGTI_1224), psbD2 (SYNGTI_2887).
Reduced plastocyanin + Oxidized ferredoxin => Oxidized plastocyanin + Reduced ferredoxin. Reduced plastocyanin + Oxidized ferredoxin + hn <=> Oxidized plastocyanin + Reduced ferredoxin (R09542, EC 1.97.1.12). Catalysed by photosystem I P700 chlorophyll a apoprotein A1: psaA (SYNGTI_0863); photosystem I P700 chlorophyll a apoprotein A2: psaB (SYNGTI_0864); photosystem I iron-sulfur center: psaC (SYNGTI_2072).
2-Oxoadipate <=> Glutaryl-CoA. 2-Oxoadipate + CoA + NAD+ <=> Glutaryl-CoA + CO2 + NADH + H+ (R01933, EC 1.2.1.-). Catalysed by dihydrolipoyl dehydrogenase: phdD.
Malonyl-[acyl-carrier protein] + Hexadecanoyl-[acp] <=> 3-Oxostearoyl-[acp]. Hexadecanoyl-[acp] + Malonyl-[acyl-carrier protein] <=> 3-Oxostearoyl-[acp] + Acyl-carrier protein + CO2 (R07762, EC 2.3.1.179). Catalysed by 3-oxoacyl-[acyl-carrier-protein] synthase II: fabF.
3-Oxostearoyl-[acp] <=> (3R)-3-Hydroxyoctadecanoyl-[acyl-carrier protein]. 3-Oxostearoyl-[acp] + NADPH + H+ <=> (3R)-3-Hydroxyoctadecanoyl-[acyl-carrier protein] + NADP+ (R07763, EC 1.1.1.100). Catalysed by 3-oxoacyl-[acyl-carrier protein] reductase: fabG.
(3R)-3-Hydroxyoctadecanoyl-[acyl-carrier protein] <=> (2E)-Octadecenoyl-[acp]. (3R)-3-Hydroxyoctadecanoyl-[acyl-carrier protein] <=> (2E)-Octadecenoyl-[acp] + H2O (R07764, EC 2.3.1.-, 4.2.1.-). Catalysed by 3-hydroxyacyl-[acyl-carrier-protein] dehydratase: fabZ.
(2E)-Octadecenoyl-[acp] <=> Octadecanoyl-[acyl-carrier protein]. (2E)-Octadecenoyl-[acp] + NADH + H+ <=> Octadecanoyl-[acyl-carrier protein] + NAD+ (R07765, EC 1.3.1.9). Catalysed by enoyl-[acyl-carrier protein] reductase I: envM.
Octanoic acid <=> [Lipoyl-carrier protein E2]-N6-octanoyl-L-lysine. ATP + Octanoic acid + Lipoyl-carrier protein E2 <=> [Lipoyl-carrier protein E2]-N6-octanoyl-L-lysine + AMP + Diphosphate (R12429, EC 6.3.1.20). Catalysed by lipoate---protein ligase: sll0809 (SYNGTI_1553).
Retinol <=> Retinal. Retinol + NAD+ <=> Retinal + NADH + H+ (R02124, EC 1.1.1.1). Catalysed by S-(hydroxymethyl)glutathione dehydrogenase / alcohol dehydrogenase: sll0990 (SYNGTI_0589).
beta-Carotene <=> Echinenone (R12179). Catalysed by beta-carotene ketolase (CrtO type): crtO (SYNGTI_2598).
Echinenone <=> Canthaxanthin (R12180). Catalysed by beta-carotene ketolase (CrtO type): crtO.
CoA <=> Acyl-carrier protein. CoA + Apo-[acyl-carrier protein] <=> Adenosine 3',5'-bisphosphate + Acyl-carrier protein (R01625, EC 2.7.8.-). Catalysed by 4'-phosphopantetheinyl transferase: hetI (SYNGTI_2362).
(R)-3-Hydroxybutanoyl-CoA <=> Poly-beta-hydroxybutyrate. n (R)-3-Hydroxybutanoyl-CoA <=> Poly-beta-hydroxybutyrate + n CoA (R04254, EC 2.3.1.304). Catalysed by poly[(R)-3-hydroxyalkanoate] polymerase subunit PhaC: phbC (SYNGTI_0856); poly[(R)-3-hydroxyalkanoate] polymerase subunit PhaE: slr1829 (SYNGTI_0855).
Propanoyl-CoA <=> Propanoyl phosphate. Propanoyl-CoA + Orthophosphate <=> Propanoyl phosphate + CoA (R00921, EC 2.3.1.8). Catalysed by phosphate acetyltransferase: pta.
2,5-Dichloro-4-oxohex-2-enedioate <=> 2,5-Dichloro-carboxymethylenebut-2-en-4-olide. 2,5-Dichloro-carboxymethylenebut-2-en-4-olide + H2O <=> 2,5-Dichloro-4-oxohex-2-enedioate (R06835, EC 3.1.1.45). Catalysed by carboxymethylenebutenolidase: clcD (SYNGTI_0614).
L-Glutamate <=> L-Glutamine. L-Glutamine + H2O <=> L-Glutamate + Ammonia (R00256, EC 3.5.1.2, 6.3.5.5). Catalysed by glutaminase: slr2079 (SYNGTI_1391); carbamoyl-phosphate synthase large subunit: slr1616, carB; carbamoyl-phosphate synthase small subunit: carA; phosphoribosylformylglycinamidine synthase subunit PurQ / glutaminase: purL.
L-Glutamate <=> D-Glutamate (R00260, EC 5.1.1.3). Catalysed by glutamate racemase: murI (SYNGTI_1209).
2-Oxoglutarate <=> L-Glutamate. 2 L-Glutamate + NADP+ <=> L-Glutamine + 2-Oxoglutarate + NADPH + H+ (R00114, EC 1.4.1.13). Catalysed by glutamate synthase (NADPH) small chain: gltD.
L-Glutamate <=> (S)-1-Pyrroline-5-carboxylate. (S)-1-Pyrroline-5-carboxylate + NAD+ + 2 H2O <=> L-Glutamate + NADH + H+ (R00707, EC 1.2.1.88). Catalysed by RHH-type transcriptional regulator, proline utilization regulon repressor / proline dehydrogenase / delta 1-pyrroline-5-carboxylate dehydrogenase: putA.
(4R)-4-Hydroxy-2-oxoglutarate <=> L-erythro-4-Hydroxyglutamate. L-erythro-4-Hydroxyglutamate + 2-Oxoglutarate <=> (4R)-4-Hydroxy-2-oxoglutarate + L-Glutamate (R05052, EC 2.6.1.1). Catalysed by aspartate aminotransferase: aspC.
L-erythro-4-Hydroxyglutamate <=> L-1-Pyrroline-3-hydroxy-5-carboxylate. L-1-Pyrroline-3-hydroxy-5-carboxylate + NAD+ + 2 H2O <=> L-erythro-4-Hydroxyglutamate + NADH + H+ (R04444, EC 1.2.1.88). Catalysed by RHH-type transcriptional regulator, proline utilization regulon repressor / proline dehydrogenase / delta 1-pyrroline-5-carboxylate dehydrogenase: putA.
L-erythro-4-Hydroxyglutamate <=> L-1-Pyrroline-3-hydroxy-5-carboxylate. L-1-Pyrroline-3-hydroxy-5-carboxylate + NADP+ + 2 H2O <=> L-erythro-4-Hydroxyglutamate + NADPH + H+ (R04445, EC 1.2.1.88). Catalysed by RHH-type transcriptional regulator, proline utilization regulon repressor / proline dehydrogenase / delta 1-pyrroline-5-carboxylate dehydrogenase: putA.
L-erythro-4-Hydroxyglutamate <=> L-4-Hydroxyglutamate semialdehyde. L-erythro-4-Hydroxyglutamate + NADH + H+ <=> L-4-Hydroxyglutamate semialdehyde + NAD+ + H2O (R05051, EC 1.2.1.88). Catalysed by RHH-type transcriptional regulator, proline utilization regulon repressor / proline dehydrogenase / delta 1-pyrroline-5-carboxylate dehydrogenase: putA.
Glyoxylate <=> Glycolate. Glycolate + Acceptor <=> Glyoxylate + Reduced acceptor (R00476, EC 1.1.99.14). Catalysed by glycolate dehydrogenase FAD-linked subunit: glcD; glycolate dehydrogenase FAD-binding subunit: glcE; glycolate dehydrogenase iron-sulfur subunit: glcF.
Ammonia <=> Carbamoyl phosphate. ATP + Ammonia + HCO3- <=> ADP + Carbamoyl phosphate + H2O (R00150, EC 2.7.2.2). Catalysed by carbamate kinase: arcC (SYNGTI_3146).
alpha-Aminopropiononitrile <=> Alanine. alpha-Aminopropiononitrile + 2 H2O <=> Alanine + Ammonia (R03542, EC 3.5.5.1). Catalysed by nitrilase: merR (SYNGTI_2753).
gamma-Amino-gamma-cyanobutanoate <=> Glutamate. gamma-Amino-gamma-cyanobutanoate + 2 H2O <=> Glutamate + Ammonia (R01887, EC 3.5.5.1). Catalysed by nitrilase: merR.
L-Aspartate <=> N-Acetyl-L-aspartate. N-Acetyl-L-aspartate + H2O <=> Acetate + L-Aspartate (R00488, EC 3.5.1.15). Catalysed by aspartoacylase: aspA (SYNGTI_0663).
Acetate <=> Acetyl adenylate. ATP + Acetate <=> Diphosphate + Acetyl adenylate (R00316, EC 6.2.1.1). Catalysed by acetyl-CoA synthetase: acs.
Acetyl adenylate <=> Acetyl-CoA. Acetyl adenylate + CoA <=> AMP + Acetyl-CoA (R00236, EC 6.2.1.1). Catalysed by acetyl-CoA synthetase: acs.
Acetaldehyde <=> Acetate. Acetaldehyde + NAD+ + H2O <=> Acetate + NADH + H+ (R00710, EC 1.2.1.3). Catalysed by aldehyde dehydrogenase (NAD+): slr0091.
Pyruvate <=> (R)-Lactate. (R)-Lactate + NAD+ <=> Pyruvate + NADH + H+ (R00704, EC 1.1.1.28). Catalysed by D-lactate dehydrogenase: ddh (SYNGTI_2989).
L-Cysteate <=> 3-Sulfopyruvate. L-Cysteate + 2-Oxoglutarate <=> 3-Sulfopyruvate + L-Glutamate (R02433, EC 2.6.1.1). Catalysed by aspartate aminotransferase: aspC.
D-Alanine <=> D-Alanyl-D-alanine. ATP + 2 D-Alanine <=> ADP + Orthophosphate + D-Alanyl-D-alanine (R01150, EC 6.3.2.4). Catalysed by D-alanine-D-alanine ligase: ddlA (SYNGTI_1101).
3-Sulfinylpyruvate <=> 3-Sulfino-L-alanine. 3-Sulfino-L-alanine + 2-Oxoglutarate <=> 3-Sulfinylpyruvate + L-Glutamate (R02619, EC 2.6.1.1). Catalysed by aspartate aminotransferase: aspC.
L-Cysteine + [Enzyme]-cysteine <=> [Enzyme]-S-sulfanylcysteine. [Enzyme]-cysteine + L-Cysteine <=> [Enzyme]-S-sulfanylcysteine + L-Alanine (R07460, EC 2.8.1.7). Catalysed by cysteine desulfurase: nifS (SYNGTI_0100), nifS (SYNGTI_2144).
3-Sulfino-L-alanine <=> Hypotaurine. 3-Sulfino-L-alanine <=> Hypotaurine + CO2 (R02466, EC 4.1.1.15). Catalysed by glutamate decarboxylase: gad.
Taurine <=> L-Cysteate. L-Cysteate <=> Taurine + CO2 (R01682, EC 4.1.1.15). Catalysed by glutamate decarboxylase: gad.
Mercaptopyruvate <=> L-Cysteine. L-Cysteine + 2-Oxoglutarate <=> Mercaptopyruvate + Glutamate (R00896, EC 2.6.1.1). Catalysed by aspartate aminotransferase: aspC.
Phosphoenolpyruvate <=> Pyruvate. Nucleoside triphosphate + Pyruvate <=> NDP + Phosphoenolpyruvate (R02320, EC 2.7.1.40). Catalysed by pyruvate kinase: pykF.
Oxaloacetate <=> L-Aspartate. L-Aspartate + H2O + Oxygen <=> Oxaloacetate + Ammonia + Hydrogen peroxide (R00357, EC 1.4.3.16). Catalysed by L-aspartate oxidase: nadB.
2-Oxoglutarate <=> Succinyl-CoA. 2-Oxoglutarate + CoA + NAD+ <=> Succinyl-CoA + CO2 + NADH + H+ (R08549, EC 1.2.1.105). Catalysed by dihydrolipoyl dehydrogenase: phdD.
D-Glutamate <=> D-Glutamine. D-Glutamine + H2O <=> D-Glutamate + Ammonia (R01579, EC 3.5.1.2). Catalysed by glutaminase: slr2079; phosphoribosylformylglycinamidine synthase subunit PurQ / glutaminase: purL.
trans,trans-Farnesyl diphosphate <=> Squalene. 2 trans,trans-Farnesyl diphosphate + NADPH + H+ <=> Squalene + 2 Diphosphate + NADP+ (R06223, EC 2.5.1.21). Catalysed by farnesyl-diphosphate farnesyltransferase: sll0513.
(S)-3-Hydroxyisobutyrate <=> (S)-Methylmalonate semialdehyde. (S)-3-Hydroxyisobutyrate + NAD+ <=> (S)-Methylmalonate semialdehyde + NADH + H+ (R05066, EC 1.1.1.31). Catalysed by 3-hydroxyisobutyrate dehydrogenase: mmsB (SYNGTI_2268).
(S)-Methylmalonate semialdehyde <=> Methylmalonate. (S)-Methylmalonate semialdehyde + NAD+ + H2O <=> Methylmalonate + NADH + H+ (R03869, EC 1.2.1.3). Catalysed by aldehyde dehydrogenase (NAD+): slr0091.
Phenylpyruvate <=> 2-Hydroxyphenylacetate. Phenylpyruvate + Oxygen <=> 2-Hydroxyphenylacetate + CO2 (R01372, EC 1.13.11.27). Catalysed by 4-hydroxyphenylpyruvate dioxygenase: ppd.
2-Phenylacetamide <=> Phenylacetic acid. 2-Phenylacetamide + H2O <=> Phenylacetic acid + Ammonia (R02540, EC 3.5.1.4). Catalysed by amidase: nylA (SYNGTI_2561).
L-Phenylalanine <=> 2-Phenylacetamide. L-Phenylalanine + Oxygen <=> 2-Phenylacetamide + CO2 (R00698, EC 1.11.1.21). Catalysed by catalase-peroxidase: katG (SYNGTI_1399).
Mandelonitrile <=> Prunasin. Prunasin + H2O <=> Mandelonitrile + D-Glucose (R02558, EC 3.2.1.21). Catalysed by beta-glucosidase: bgl (SYNGTI_1860).
Prunasin <=> Amygdalin. Prunasin + D-Glucose <=> Amygdalin + H2O (R02985, EC 3.2.1.21). Catalysed by beta-glucosidase: bgl.
Quercetin <=> Isoquercitrin. Isoquercitrin + H2O <=> Quercetin + beta-D-Glucose (R13065, EC 3.2.1.21). Catalysed by beta-glucosidase: bgl.
4-Coumaryl alcohol <=> p-Hydroxyphenyl lignin (R04007, EC 1.11.1.21). Catalysed by catalase-peroxidase: katG.
Coniferyl alcohol <=> Guaiacyl lignin (R02596, EC 1.11.1.21). Catalysed by catalase-peroxidase: katG.
Sinapyl alcohol <=> Syringyl lignin (R03919, EC 1.11.1.21). Catalysed by catalase-peroxidase: katG.
